# Galactose metabolism - Staphylococcus aureus subsp. aureus Mu3 (MRSA/hetero-VISA)
KEGG pathway saw00052
Organism: Staphylococcus aureus subsp. aureus Mu3 (MRSA/hetero-VISA) (Prokaryotes > Bacteria > Bacilli > Staphylococcus)
Projected from a reference pathway through KEGG orthologs, so not all of it need apply to this organism.
Class: Metabolism > Carbohydrate metabolism

## Galactose degradation, Leloir pathway, galactose => alpha-D-glucose-1P (module M00632, partly present)
1. D-Galactose <=> alpha-D-Galactose (R10619, EC 5.1.3.3). Catalysed by aldose 1-epimerase: SAHV_2322.
2. alpha-D-Galactose => alpha-D-Galactose 1-phosphate. Reaction R01092. No gene is listed for this step.
3. alpha-D-Galactose 1-phosphate + UDP-glucose <=> UDP-alpha-D-galactose + D-Glucose 1-phosphate. Reaction R00955. No gene is listed for this step.
4. UDP-alpha-D-galactose <=> UDP-glucose. UDP-glucose <=> UDP-alpha-D-galactose (R00291, EC 5.1.3.2). Catalysed by UDP-glucose 4-epimerase: SAHV_0127.

## Further reactions
* D-Tagatose 6-phosphate <=> D-Tagatose 1,6-bisphosphate. D-Tagatose 6-phosphate + ATP <=> D-Tagatose 1,6-bisphosphate + ADP (R03236, EC 2.7.1.11, 2.7.1.144). Catalysed by 6-phosphofructokinase 1: pfk (SAHV_1684); tagatose 6-phosphate kinase: lacC (SAHV_2177).
* D-Tagatose 1,6-bisphosphate <=> Glycerone phosphate + D-Glyceraldehyde 3-phosphate (R01069, EC 4.1.2.40). Catalysed by tagatose 1,6-diphosphate aldolase: lacD (SAHV_2176).
* D-Tagatose 6-phosphate <=> D-Tagatose 1,6-bisphosphate. CTP + D-Tagatose 6-phosphate <=> CDP + D-Tagatose 1,6-bisphosphate (R03237, EC 2.7.1.11). Catalysed by 6-phosphofructokinase 1: pfk.
* D-Tagatose 6-phosphate <=> D-Tagatose 1,6-bisphosphate. UTP + D-Tagatose 6-phosphate <=> UDP + D-Tagatose 1,6-bisphosphate (R03238, EC 2.7.1.11). Catalysed by 6-phosphofructokinase 1: pfk.
* D-Tagatose 6-phosphate <=> D-Tagatose 1,6-bisphosphate. ITP + D-Tagatose 6-phosphate <=> IDP + D-Tagatose 1,6-bisphosphate (R03239, EC 2.7.1.11). Catalysed by 6-phosphofructokinase 1: pfk.
* Galactitol => Galactitol 1-phosphate. Galactitol + Protein N(pi)-phospho-L-histidine <=> Galactitol 1-phosphate + Protein histidine (R05570, EC 2.7.1.200). Catalysed by galactitol PTS system EIIA component: SAHV_0244; galactitol PTS system EIIB component: SAHV_0245; galactitol PTS system EIIC component: gatC (SAHV_0246).
* alpha-D-Glucose <=> alpha-D-Glucose 6-phosphate. ATP + alpha-D-Glucose <=> ADP + alpha-D-Glucose 6-phosphate (R01786, EC 2.7.1.2). Catalysed by glucokinase: glcK (SAHV_1534).
* Lactose => Lactose 6'-phosphate. Protein N(pi)-phospho-L-histidine + Lactose <=> Protein histidine + Lactose 6'-phosphate (R04393, EC 2.7.1.207). Catalysed by lactose PTS system EIIA component: lacF (SAHV_2175); lactose PTS system EIICB component: lacE (SAHV_2174).
* Lactose 6'-phosphate => D-Galactose 6-phosphate. Lactose 6'-phosphate + H2O <=> beta-D-Glucose + D-Galactose 6-phosphate (R03256, EC 3.2.1.85). Catalysed by 6-phospho-beta-galactosidase: lacG (SAHV_2173).
* D-Galactose 6-phosphate <=> D-Tagatose 6-phosphate (R03240, EC 5.3.1.26). Catalysed by galactose-6-phosphate isomerase: lacA (SAHV_2179), lacB (SAHV_2178).
* Sucrose => D-Glucose + D-Fructose. Sucrose + H2O <=> D-Fructose + D-Glucose (R00801, EC 3.2.1.20, 3.2.1.26). Catalysed by alpha-glucosidase: malA (SAHV_1495); beta-fructofuranosidase: scrB (SAHV_2026).
* Raffinose => Melibiose. Raffinose + H2O <=> Melibiose + D-Fructose (R02410, EC 3.2.1.26). Catalysed by beta-fructofuranosidase: scrB.
* Stachyose => D-Gal alpha 1->6D-Gal alpha 1->6D-Glucose. Stachyose + H2O <=> D-Gal alpha 1->6D-Gal alpha 1->6D-Glucose + D-Fructose (R03635, EC 3.2.1.26). Catalysed by beta-fructofuranosidase: scrB.
* D-Glucose 1-phosphate <=> UDP-glucose. UTP + D-Glucose 1-phosphate <=> Diphosphate + UDP-glucose (R00289, EC 2.7.7.9). Catalysed by UTP--glucose-1-phosphate uridylyltransferase: gtaB (SAHV_2484).
* D-Glucose 1-phosphate <=> alpha-D-Glucose 6-phosphate (R00959, EC 5.4.2.2). Catalysed by phosphoglucomutase: SAHV_2475.
